Model Exported from COBRA Toolbox (emilpaulitz/PCM): MetaCyc:tetrahydrofolate biosynthesis II
Organism: an organism or community that the file does not name
10 reactions and 8 genes.

reaction | equation | compartment | EC | gene rule | PMID
7,8-dihydroneopterin glycolaldehyde-lyase [6-(hydroxymethyl)-7,8-dihydropterin-forming] | 7,8-Dihydroneopterin => Glycolaldehyde + 6-(Hydroxymethyl)-7,8-dihydropterin | chloroplast | - | - | -
7,8-dihydroneopterin 3'-triphosphate diphosphohydrolase | H2O, water + 7,8-Dihydroneopterin 3'-triphosphate => Diphosphate, Pyrophosphate + 3 H+, proton + Dihydroneopterin phosphate | chloroplast | - | - | -
chorismate:L-glutamine aminotransferase; 2.6.1.85 | Glutamine + H+, proton + Chorismate => Glutamate + 4-Amino-4-deoxychorismate | chloroplast | 2.6.1.85 | ATYo_0_2G27870 | -
4-amino-4-deoxychorismate pyruvate-lyase; 4.1.3.38 | 4-Amino-4-deoxychorismate => Pyruvate + H+, proton + 4-Aminobenzoate; p-ABA | chloroplast | 4.1.3.38 | ATYo_0_2G28560 and At1g24807 and At3g55870 and At5g57890 | -
(7,8-dihydropterin-6-yl)methyl diphosphate:4-aminobenzoate 2-amino-4-hydroxy-7,8-dihydropteridine-6-methenyltransferase | 4-Aminobenzoate; p-ABA + 6-Hydroxymethyl-7,8-dihydropterin diphosphate => Diphosphate, Pyrophosphate + 3 H+, proton + Dihydropteroate | chloroplast | - | - | -
4-amino-4-deoxychorismate pyruvate-lyase; 4.1.3.38 | 4-Amino-4-deoxychorismate => Pyruvate + H+, proton + 4-Aminobenzoate; p-ABA | chloroplast | 4.1.3.38 | ATYo_0_2G28560 and At1g24909 and At3g55870 and At5g57890 | -
4-amino-4-deoxychorismate pyruvate-lyase; 4.1.3.38 | 4-Amino-4-deoxychorismate => Pyruvate + H+, proton + 4-Aminobenzoate; p-ABA | chloroplast | 4.1.3.38 | ATYo_0_2G28560 and At1g25220 and At3g55870 and At5g57890 | -
4-amino-4-deoxychorismate pyruvate-lyase; 4.1.3.38 | 4-Amino-4-deoxychorismate => Pyruvate + H+, proton + 4-Aminobenzoate; p-ABA | chloroplast | 4.1.3.38 | ATYo_0_2G28560 and At1g24807 and At5g05730 and At5g57890 | -
4-amino-4-deoxychorismate pyruvate-lyase; 4.1.3.38 | 4-Amino-4-deoxychorismate => Pyruvate + H+, proton + 4-Aminobenzoate; p-ABA | chloroplast | 4.1.3.38 | ATYo_0_2G28560 and At1g24909 and At5g05730 and At5g57890 | -
4-amino-4-deoxychorismate pyruvate-lyase; 4.1.3.38 | 4-Amino-4-deoxychorismate => Pyruvate + H+, proton + 4-Aminobenzoate; p-ABA | chloroplast | 4.1.3.38 | ATYo_0_2G28560 and At1g25220 and At5g05730 and At5g57890 | -